Betalain biosynthesis in Methanosaeta concilii (strain ATCC 5969 / DSM 3671 / JCM 10134 / NBRC 103675 / OCM 69 / GP-6)
Subsystem of Path2Models BMID000000140970, a genome-scale metabolic model of Methanosaeta concilii (strain ATCC 5969 / DSM 3671 / JCM 10134 / NBRC 103675 / OCM 69 / GP-6). It holds 4 reactions and 2 genes.
The model assigns no subsystems; reactions are grouped by the KEGG pathway of their KEGG reaction, so a group may be only a fragment of its pathway. Arrows are two-way because the pipeline did not curate directions.

reaction | equation | compartment | EC | gene rule | PMID
R08835 | H(+) + Miraxanthin-V + H2O ⇌ dopamine + Betalamic acid | intracellular | - | - | -
R08827 | H(+) + H2O + Dopaxanthin ⇌ Betalamic acid + L-dopa zwitterion | intracellular | - | - | -
R08825 | H(+) + H2O + Portulacaxanthin II ⇌ Betalamic acid + L-tyrosine zwitterion | intracellular | - | - | -
3,4-Dihydroxy-L-phenylalanine carboxy-lyase | H(+) + L-dopa zwitterion ⇌ CO(2) + dopamine | intracellular | 4.1.1.25, 4.1.1.28 | mfnA or MetaCyc_GHHN_823_MONOMER | -

Genes: mfnA, MetaCyc_GHHN_823_MONOMER